1382923.3 (emmamglass/PATHGENN): Phenylalanine, tyrosine and tryptophan biosynthesis
Organism: Helicobacter pylori oki154
18 reactions and 21 genes.
The model file names no subsystems; reactions are grouped by the subsystem or pathway that their identifiers have in BiGG, VMH, KEGG or MetaCyc, so a group may be only a fragment of its pathway.
The model names genes by KEGG entries, such as hpyd:HPOKI128_00875. These are probably homologs, not this organism's own genes.

1. ATP:shikimate 3-phosphotransferase (rxn38710_c), EC 2.7.1.71
   Shikimate + ATP <=> 3-phosphoshikimate + ADP + H+  (cytosol)
   Genes: hpyd:HPOKI128_00875

2. 3-Phosphoshikimate 1-Carboxyvinyltransferase (rxn33166_c), EC 2.5.1.19
   Phosphoenolpyruvate + 3-phosphoshikimate => 5-O--1-Carboxyvinyl-3-phosphoshikimate + Phosphate  (cytosol)
   Genes: rar:RIA_1481 or hpye:HPOKI154_05230

3. Chorismate Synthase (rxn32460_c), EC 4.2.3.5
   5-O--1-Carboxyvinyl-3-phosphoshikimate => Phosphate + Chorismate  (cytosol)
   Genes: hpye:HPOKI154_03390

4. ANS (rxn38043_c), EC 4.1.3.27
   Chorismate + L-Glutamine => Anthranilate + Pyruvate + L-Glutamate + H+  (cytosol)
   Genes: hps:HPSH_06640 or hpye:HPOKI154_06475 or hpye:HPOKI154_06480

5. ANPRT (rxn38274_c), EC 2.4.2.18
   Anthranilate + PRPP => PPi + H+ + N-5-phosphoribosyl-anthranilate  (cytosol)
   Genes: hpye:HPOKI154_06470 or daa:AKL17_1428

6. Pra Isomerase (rxn28082_c), EC 5.3.1.24
   N-5-phosphoribosyl-anthranilate <=> 1-(2-carboxyphenylamino)-1-deoxyribulose 5-phosphate  (cytosol)
   Genes: hpye:HPOKI154_06465

7. 1-(2-Carboxyphenylamino)-1-deoxy-D-ribulose-5-phosphate (rxn33706_c), EC 4.1.1.48
   1-(2-carboxyphenylamino)-1-deoxyribulose 5-phosphate + H+ => Indoleglycerol phosphate + H2O + CO2  (cytosol)
   Genes: hpye:HPOKI154_06465 or hpye:HPOKI154_01505

8. (1S,2R)-1-C-(Indol-3-Yl)Glycerol 3-Phosphate D-Glyceraldehyde-3-Phosphate-Lyase (rxn33281_c), EC 4.1.2.8, 4.2.1.20
   Indoleglycerol phosphate <=> indol + Glyceraldehyde3-phosphate  (cytosol)
   Genes: hpye:HPOKI154_06460 or hpye:HPOKI154_06455

9. L-Serine hydro-lyase (adding indoleglycerol-phosphate) (rxn30979_c), EC 4.2.1.122, 4.2.1.20
   L-Serine + indol => L-Tryptophan + H2O  (cytosol)
   Genes: hpye:HPOKI154_06460 or hpye:HPOKI154_06455

10. Chorismate Pyruvate-Lyase (Amino-Accepting; Anthranilate-Forming) (rxn32242_c), EC 4.1.3.27
   NH3 + Chorismate => H2O + Pyruvate + H+ + Anthranilate  (cytosol)
   Genes: hps:HPSH_06640 or hpye:HPOKI154_06475 or hpye:HPOKI154_06480

11. Chorismate Mutase (rxn33299_c), EC 5.4.99.5
   Chorismate => Prephenate  (cytosol)
   Genes: hpye:HPOKI154_01580

12. Prephenate Dehydratase (rxn33346_c), EC 4.2.1.51, 4.2.1.91
   Prephenate + H+ => Phenylpyruvate + H2O + CO2  (cytosol)
   Genes: lri:NCTC12151_00836 or ipo:Ilyop_1568

13. Prephenate Dehydrogenase (rxn33078_c), EC 1.3.1.12
   NAD + Prephenate => p-hydroxyphenylpyruvate + NADH + CO2  (cytosol)
   Genes: hps:HPSH_07145

14. L-Arogenate hydro-lyase (decarboxylating) (rxn19253_c), EC 4.2.1.51, 4.2.1.91
   Pretyrosine + H+ => L-Phenylalanine + H2O + CO2  (cytosol)
   Genes: lri:NCTC12151_00836 or ipo:Ilyop_1568

15. Shikimate 5-Dehydrogenase (rxn27110_c), EC 1.1.1.25, 1.1.1.282
   NADP + Shikimate <=> 3-Dehydroshikimate + NADPH + H+  (cytosol)
   Genes: hpye:HPOKI154_06315

16. 3-DEHYDROQUINATE-DEHYDRATASE-RXN (rxn30580_c), EC 4.2.1.10
   5-Dehydroquinate <=> H2O + 3-Dehydroshikimate  (cytosol)
   Genes: hps:HPSH_02125

17. Dahpsyn-Rxn.N (rxn38069_c), EC 2.5.1.54, 4.1.2.15
   H2O + Phosphoenolpyruvate + D-Erythrose4-phosphate => DAHP + Phosphate  (cytosol)
   Genes: hpye:HPOKI154_00740

18. 3-Dehydroquinate-Synthase-Rxn.D (rxn32559_c), EC 4.2.3.4
   DAHP => 5-Dehydroquinate + Phosphate  (cytosol)
   Genes: hpye:HPOKI154_01540